A KEGG organism pathway
Organism: Streptomyces decoyicus (Prokaryotes > Bacteria > Actinomycetota > Streptomyces) (part 3 of 3)
The steps and any description are KEGG's general ones. This genome's genes are matched to them by orthology.

## Further reactions
- Ethanol <=> Acetaldehyde. Ethanol + NAD+ <=> Acetaldehyde + NADH + H+ (R00754, EC 1.1.1.1). Catalysed by S-(hydroxymethyl)glutathione dehydrogenase / alcohol dehydrogenase: K7C20_07505, K7C20_11050; alcohol dehydrogenase, propanol-preferring: K7C20_03085.
- D-Fructose 1-phosphate <=> Glycerone phosphate. D-Fructose 1-phosphate <=> Glycerone phosphate + D-Glyceraldehyde (R02568, EC 4.1.2.13). Catalysed by fructose-bisphosphate aldolase, class II: fbaA, K7C20_30740.
- alpha-D-Glucose <=> beta-D-Glucose (R01602, EC 5.1.3.3). Catalysed by aldose 1-epimerase: K7C20_11695, K7C20_17850.
- beta-D-Glucose <=> D-Glucono-1,5-lactone. beta-D-Glucose + NAD+ <=> D-Glucono-1,5-lactone + NADH + H+ (R01520, EC 1.1.1.47). Catalysed by glucose 1-dehydrogenase: K7C20_00715.
- beta-D-Glucose <=> D-Glucono-1,5-lactone. beta-D-Glucose + NADP+ <=> D-Glucono-1,5-lactone + NADPH + H+ (R01521, EC 1.1.1.47). Catalysed by glucose 1-dehydrogenase: K7C20_00715.
- beta-D-Glucose <=> beta-D-Glucose 6-phosphate. ATP + beta-D-Glucose <=> ADP + beta-D-Glucose 6-phosphate (R01600, EC 2.7.1.2). Catalysed by glucokinase: K7C20_05595, K7C20_10105, K7C20_21960, K7C20_29515.
- beta-D-Glucose <=> beta-D-Glucose 6-phosphate. Polyphosphate + beta-D-Glucose <=> Polyphosphate + beta-D-Glucose 6-phosphate (R02187, EC 2.7.1.63). Catalysed by polyphosphate glucokinase: K7C20_24030.
- alpha-D-Glucose <=> alpha-D-Glucose 6-phosphate. ATP + alpha-D-Glucose <=> ADP + alpha-D-Glucose 6-phosphate (R01786, EC 2.7.1.2). Catalysed by glucokinase: K7C20_05595, K7C20_10105, K7C20_21960, K7C20_29515.
- alpha-D-Glucose <=> alpha-D-Glucose 6-phosphate. Polyphosphate + alpha-D-Glucose <=> Polyphosphate + alpha-D-Glucose 6-phosphate (R02189, EC 2.7.1.63). Catalysed by polyphosphate glucokinase: K7C20_24030.
- Butanoyl-CoA <=> Crotonoyl-CoA. Butanoyl-CoA + NAD+ <=> Crotonoyl-CoA + NADH + H+ (R01171, EC 1.3.1.44). Catalysed by enoyl-[acyl-carrier protein] reductase / trans-2-enoyl-CoA reductase (NAD+): fabV (K7C20_01565).
- Butanoyl-CoA <=> Crotonoyl-CoA. Butanoyl-CoA + NADP+ <=> Crotonoyl-CoA + NADPH + H+ (R09738, EC 1.3.1.86). Catalysed by crotonyl-CoA reductase: ccrA (K7C20_30100).
- myo-Inositol <=> 2,4,6/3,5-Pentahydroxycyclohexanone. myo-Inositol + NAD+ <=> 2,4,6/3,5-Pentahydroxycyclohexanone + NADH + H+ (R01183, EC 1.1.1.18). Catalysed by myo-inositol 2-dehydrogenase / D-chiro-inositol 1-dehydrogenase: K7C20_13110, K7C20_13140.
- 2,4,6/3,5-Pentahydroxycyclohexanone <=> 3D-3,5/4-Trihydroxycyclohexane-1,2-dione. 2,4,6/3,5-Pentahydroxycyclohexanone <=> 3D-3,5/4-Trihydroxycyclohexane-1,2-dione + H2O (R02782, EC 4.2.1.44). Catalysed by inosose dehydratase: K7C20_13105.
- 3D-3,5/4-Trihydroxycyclohexane-1,2-dione <=> 5-Deoxy-D-glucuronate. 3D-3,5/4-Trihydroxycyclohexane-1,2-dione + H2O <=> 5-Deoxy-D-glucuronate (R08603, EC 3.7.1.22). Catalysed by 3D-(3,5/4)-trihydroxycyclohexane-1,2-dione acylhydrolase (decyclizing): iolD (K7C20_13085).
- 5-Deoxy-D-glucuronate <=> 2-Deoxy-5-keto-D-gluconic acid (R08503, EC 5.3.1.30). Catalysed by 5-deoxy-glucuronate isomerase: iolB (K7C20_13090).
- 2-Deoxy-5-keto-D-gluconic acid <=> 2-Deoxy-5-keto-D-gluconic acid 6-phosphate. 2-Deoxy-5-keto-D-gluconic acid + ATP <=> 2-Deoxy-5-keto-D-gluconic acid 6-phosphate + ADP (R05661, EC 2.7.1.92). Catalysed by 5-dehydro-2-deoxygluconokinase: iolC (K7C20_13100).
- Benzoyl phosphate <=> Benzoate. Benzoyl phosphate + H2O <=> Benzoate + Orthophosphate (R01421, EC 3.6.1.7). Catalysed by acylphosphatase: K7C20_26450, K7C20_32400.
- Cholesterol <=> Cholest-4-en-3-one. Cholesterol + Oxygen <=> Cholest-4-en-3-one + Hydrogen peroxide (R01459, EC 1.1.3.6). Catalysed by cholesterol oxidase: K7C20_22510.
- Cholest-4-en-3-one <=> Delta4-Dafachronic acid. Cholest-4-en-3-one + 6 Reduced ferredoxin + 6 H+ + 3 Oxygen <=> Delta4-Dafachronic acid + 6 Oxidized ferredoxin + 4 H2O (R11357, EC 1.14.15.29). Catalysed by cholest-4-en-3-one 26-monooxygenase: K7C20_11185.
- Delta4-Dafachronic acid <=> (25S)-3-Oxocholest-4-en-26-oyl-CoA. ATP + Delta4-Dafachronic acid + CoA <=> AMP + Diphosphate + (25S)-3-Oxocholest-4-en-26-oyl-CoA (R10770, EC 6.2.1.42). Catalysed by 3-oxocholest-4-en-26-oate---CoA ligase: K7C20_04585.
- (25S)-3-Oxocholest-4-en-26-oyl-CoA <=> 3-Oxocholest-4,24-dien-26-oyl-CoA. (25S)-3-Oxocholest-4-en-26-oyl-CoA + Acceptor <=> 3-Oxocholest-4,24-dien-26-oyl-CoA + Reduced acceptor (R13463, EC 1.3.99.-). Catalysed by 3-oxocholest-4-en-26-oyl-CoA dehydrogenase alpha subunit: K7C20_04650, K7C20_19705; 3-oxocholest-4-en-26-oyl-CoA dehydrogenase beta subunit: K7C20_18830, K7C20_19715.
- (25R)-3-Oxocholest-4-en-26-oate <=> (25R)-3-Oxocholest-4-en-26-oyl-CoA. (25R)-3-Oxocholest-4-en-26-oate + ATP + CoA <=> (25R)-3-Oxocholest-4-en-26-oyl-CoA + AMP + Diphosphate (R13461, EC 6.2.1.42). Catalysed by 3-oxocholest-4-en-26-oate---CoA ligase: K7C20_04585.
- Pyridoxine <=> Pyridoxal. Pyridoxine + NADP+ <=> Pyridoxal + NADPH + H+ (R01708, EC 1.1.1.65). Catalysed by pyridoxine 4-dehydrogenase: K7C20_11935.
- Pyridoxamine <=> Pyridoxal. Pyridoxamine + H2O + Oxygen <=> Pyridoxal + Ammonia + Hydrogen peroxide (R01710, EC 1.4.3.5). Catalysed by pyridoxamine 5'-phosphate oxidase: K7C20_16185, pdxH (K7C20_22400).
- Pyridoxine <=> Pyridoxal. Pyridoxine + Oxygen <=> Pyridoxal + Hydrogen peroxide (R01711, EC 1.4.3.5). Catalysed by pyridoxamine 5'-phosphate oxidase: K7C20_16185, pdxH.
- L-Homoserine <=> O-Phospho-L-homoserine. ATP + L-Homoserine <=> ADP + O-Phospho-L-homoserine (R01771, EC 2.7.1.39). Catalysed by homoserine kinase: thrB (K7C20_25260).
- O-Phospho-L-homoserine <=> L-Threonine. O-Phospho-L-homoserine + H2O <=> L-Threonine + Orthophosphate (R01466, EC 4.2.3.1). Catalysed by threonine synthase: thrC (K7C20_22000), thrC (K7C20_25255), thrC (K7C20_31360), K7C20_33375.
- L-Threonine <=> Glycine. L-Threonine <=> Glycine + Acetaldehyde (R00751, EC 4.1.2.48). Catalysed by threonine aldolase: K7C20_05670.
- L-Homoserine <=> L-Aspartate 4-semialdehyde. L-Homoserine + NAD+ <=> L-Aspartate 4-semialdehyde + NADH + H+ (R01773, EC 1.1.1.3). Catalysed by homoserine dehydrogenase: K7C20_25250.
- L-Homoserine <=> L-Aspartate 4-semialdehyde. L-Homoserine + NADP+ <=> L-Aspartate 4-semialdehyde + NADPH + H+ (R01775, EC 1.1.1.3). Catalysed by homoserine dehydrogenase: K7C20_25250.
- 3-[(3aS,4S,7aS)-7a-Methyl-1,5-dioxo-octahydro-1H-inden-4-yl]propanoate <=> 3-[(3aS,4S,7aS)-7a-Methyl-1,5-dioxo-octahydro-1H-inden-4-yl]propanoyl-CoA. ATP + 3-[(3aS,4S,7aS)-7a-Methyl-1,5-dioxo-octahydro-1H-inden-4-yl]propanoate + CoA <=> AMP + Diphosphate + 3-[(3aS,4S,7aS)-7a-Methyl-1,5-dioxo-octahydro-1H-inden-4-yl]propanoyl-CoA (R10769, EC 6.2.1.41). Catalysed by HIP---CoA ligase: K7C20_14855, K7C20_16105.
- N-Succinyl-LL-2,6-diaminoheptanedioate <=> LL-2,6-Diaminoheptanedioate. N-Succinyl-LL-2,6-diaminoheptanedioate + H2O <=> Succinate + LL-2,6-Diaminoheptanedioate (R02734, EC 3.5.1.18). Catalysed by succinyl-diaminopimelate desuccinylase: dapE (K7C20_24260).
- LL-2,6-Diaminoheptanedioate <=> meso-2,6-Diaminoheptanedioate (R02735, EC 5.1.1.7). Catalysed by diaminopimelate epimerase: dapF (K7C20_27350).
- meso-2,6-Diaminoheptanedioate <=> L-Lysine. meso-2,6-Diaminoheptanedioate <=> L-Lysine + CO2 (R00451, EC 4.1.1.20). Catalysed by diaminopimelate decarboxylase: K7C20_04720, K7C20_14710, lysA (K7C20_19475), lysA (K7C20_25245), lysA (K7C20_29020).
- L-Fuculose 1-phosphate <=> (S)-Lactaldehyde + Glycerone phosphate. L-Fuculose 1-phosphate <=> Glycerone phosphate + (S)-Lactaldehyde (R02262, EC 4.1.2.17). Catalysed by L-fuculose-phosphate aldolase: K7C20_08775.
- D-Fructose <=> D-Fructose 1-phosphate. Protein N(pi)-phospho-L-histidine + D-Fructose <=> Protein histidine + D-Fructose 1-phosphate (R03232, EC 2.7.1.202). Catalysed by fructose PTS system EIIBC or EIIC component: K7C20_15750.
- 2-Carboxy-2,5-dihydro-5-oxofuran-2-acetate <=> 3-Carboxy-cis,cis-muconate (R03307, EC 5.5.1.2). Catalysed by 3-carboxy-cis,cis-muconate cycloisomerase: pcaB (K7C20_28910).
- 2-Carboxy-2,5-dihydro-5-oxofuran-2-acetate <=> 2-Oxo-2,3-dihydrofuran-5-acetate. 2-Carboxy-2,5-dihydro-5-oxofuran-2-acetate <=> 2-Oxo-2,3-dihydrofuran-5-acetate + CO2 (R03470, EC 4.1.1.44). Catalysed by 3-oxoadipate enol-lactonase / 4-carboxymuconolactone decarboxylase: pcaD, pcaC.
- D-Allose 6-phosphate <=> D-Allulose 6-phosphate (R09030, EC 5.3.1.6). Catalysed by ribose 5-phosphate isomerase B: K7C20_12765.
- 3-Hydroxy-3-(4-methylpent-3-en-1-yl)glutaryl-CoA <=> 7-Methyl-3-oxo-6-octenoyl-CoA. 3-Hydroxy-3-(4-methylpent-3-en-1-yl)glutaryl-CoA <=> 7-Methyl-3-oxo-6-octenoyl-CoA + Acetate (R08090, EC 4.1.3.4). Catalysed by hydroxymethylglutaryl-CoA lyase: K7C20_13295.
- 7-Methyl-3-oxo-6-octenoyl-CoA <=> 5-Methylhex-4-enoyl-CoA + Acetyl-CoA. 7-Methyl-3-oxo-6-octenoyl-CoA + CoA <=> 5-Methylhex-4-enoyl-CoA + Acetyl-CoA (R08091, EC 2.3.1.16). Catalysed by acetyl-CoA acyltransferase: K7C20_11085, K7C20_28485.
- (2E)-5-Methylhexa-2,4-dienoyl-CoA <=> 3-Hydroxy-5-methylhex-4-enoyl-CoA. (2E)-5-Methylhexa-2,4-dienoyl-CoA + H2O <=> 3-Hydroxy-5-methylhex-4-enoyl-CoA (R08093, EC 4.2.1.17). Catalysed by enoyl-CoA hydratase: K7C20_25740; 3-hydroxyacyl-CoA dehydrogenase / enoyl-CoA hydratase / 3-hydroxybutyryl-CoA epimerase: K7C20_30805.
- 3-Hydroxy-5-methylhex-4-enoyl-CoA <=> 5-Methyl-3-oxo-4-hexenoyl-CoA. 3-Hydroxy-5-methylhex-4-enoyl-CoA + NAD+ <=> 5-Methyl-3-oxo-4-hexenoyl-CoA + NADH + H+ (R08094, EC 1.1.1.35). Catalysed by 3-hydroxyacyl-CoA dehydrogenase / enoyl-CoA hydratase / 3-hydroxybutyryl-CoA epimerase: K7C20_30805.
- 5-Methyl-3-oxo-4-hexenoyl-CoA <=> 3-Methylcrotonyl-CoA. 5-Methyl-3-oxo-4-hexenoyl-CoA + CoA <=> 3-Methylcrotonyl-CoA + Acetyl-CoA (R08095, EC 2.3.1.16). Catalysed by acetyl-CoA acyltransferase: K7C20_11085, K7C20_28485.
- 2-Aminoethylphosphonate <=> Phosphonoacetaldehyde. 2-Aminoethylphosphonate + Pyruvate <=> Phosphonoacetaldehyde + L-Alanine (R04152, EC 2.6.1.37). Catalysed by 2-aminoethylphosphonate-pyruvate transaminase: K7C20_15040.
- O-Phospho-L-serine <=> 3-Phosphonooxypyruvate. O-Phospho-L-serine + 2-Oxoglutarate <=> 3-Phosphonooxypyruvate + L-Glutamate (R04173, EC 2.6.1.52). Catalysed by phosphoserine aminotransferase: serC (K7C20_22285).
- 2,3,4,5-Tetrahydrodipicolinate <=> (2S,4S)-4-Hydroxy-2,3,4,5-tetrahydrodipicolinate. 2,3,4,5-Tetrahydrodipicolinate + NAD+ + H2O <=> (2S,4S)-4-Hydroxy-2,3,4,5-tetrahydrodipicolinate + NADH + H+ (R04198, EC 1.17.1.8). Catalysed by 4-hydroxy-tetrahydrodipicolinate reductase: dapB (K7C20_27020).
- 2,3,4,5-Tetrahydrodipicolinate <=> (2S,4S)-4-Hydroxy-2,3,4,5-tetrahydrodipicolinate. 2,3,4,5-Tetrahydrodipicolinate + NADP+ + H2O <=> (2S,4S)-4-Hydroxy-2,3,4,5-tetrahydrodipicolinate + NADPH + H+ (R04199, EC 1.17.1.8). Catalysed by 4-hydroxy-tetrahydrodipicolinate reductase: dapB.
- Protoanemonin <=> cis-Acetylacrylate. Protoanemonin + H2O <=> cis-Acetylacrylate (R05510, EC 3.1.1.45). Catalysed by carboxymethylenebutenolidase: K7C20_02595.
- 2,3,4,5-Tetrahydrodipicolinate <=> N-Succinyl-2-L-amino-6-oxoheptanedioate. Succinyl-CoA + 2,3,4,5-Tetrahydrodipicolinate + H2O <=> CoA + N-Succinyl-2-L-amino-6-oxoheptanedioate (R04365, EC 2.3.1.117). Catalysed by 2,3,4,5-tetrahydropyridine-2,6-dicarboxylate N-succinyltransferase: dapD (K7C20_08995).
- N-Succinyl-LL-2,6-diaminoheptanedioate <=> N-Succinyl-2-L-amino-6-oxoheptanedioate. N-Succinyl-LL-2,6-diaminoheptanedioate + 2-Oxoglutarate <=> N-Succinyl-2-L-amino-6-oxoheptanedioate + L-Glutamate (R04475, EC 2.6.1.17). Catalysed by acetylornithine/N-succinyldiaminopimelate aminotransferase: K7C20_06675; N-succinyldiaminopimelate aminotransferase: K7C20_17870.
- cis-4-Carboxymethylenebut-2-en-4-olide <=> 2-Maleylacetate. cis-4-Carboxymethylenebut-2-en-4-olide + H2O <=> 2-Maleylacetate (R03893, EC 3.1.1.45). Catalysed by carboxymethylenebutenolidase: K7C20_02595.
- 3-Sulfocatechol <=> 2-Hydroxymuconate. 3-Sulfocatechol + Oxygen + H2O <=> 2-Hydroxymuconate + Sulfite (R07795, EC 1.13.11.2). Catalysed by catechol 2,3-dioxygenase: K7C20_32240.
- Parathion <=> Paraoxon. Parathion + [Reduced NADPH---hemoprotein reductase] + Oxygen <=> Paraoxon + [Oxidized NADPH---hemoprotein reductase] + Sulfur + H2O (R05259, EC 1.14.14.1). Catalysed by cytochrome P450 / NADPH-cytochrome P450 reductase: K7C20_31535.
- Chloroacetaldehyde <=> Chloroacetic acid. Chloroacetaldehyde + NAD+ + H2O <=> Chloroacetic acid + NADH + H+ (R05286, EC 1.2.1.3). Catalysed by aldehyde dehydrogenase (NAD+): K7C20_07510, K7C20_11145, K7C20_20815, K7C20_23340, K7C20_30245.
- Chloroacetic acid <=> Glycolate. Chloroacetic acid + H2O <=> Glycolate + Hydrochloric acid (R05287, EC 3.8.1.2). Catalysed by 2-haloacid dehalogenase: K7C20_00945.
- trans-3-Chloro-2-propene-1-ol <=> trans-3-Chloroallyl aldehyde. trans-3-Chloro-2-propene-1-ol + NAD+ <=> trans-3-Chloroallyl aldehyde + NADH + H+ (R05233, EC 1.1.1.1). Catalysed by S-(hydroxymethyl)glutathione dehydrogenase / alcohol dehydrogenase: K7C20_07505, K7C20_11050; alcohol dehydrogenase, propanol-preferring: K7C20_03085.
- trans-3-Chloroallyl aldehyde <=> trans-3-Chloroacrylic acid. trans-3-Chloroallyl aldehyde + H2O <=> trans-3-Chloroacrylic acid + 2 H+ (R05237, EC 1.2.1.3). Catalysed by aldehyde dehydrogenase (NAD+): K7C20_07510, K7C20_11145, K7C20_20815, K7C20_23340, K7C20_30245.
- cis-3-Chloro-2-propene-1-ol <=> cis-3-Chloroallyl aldehyde. cis-3-Chloro-2-propene-1-ol + NAD+ <=> cis-3-Chloroallyl aldehyde + NADH + H+ (R05234, EC 1.1.1.1). Catalysed by S-(hydroxymethyl)glutathione dehydrogenase / alcohol dehydrogenase: K7C20_07505, K7C20_11050; alcohol dehydrogenase, propanol-preferring: K7C20_03085.
- cis-3-Chloroallyl aldehyde <=> cis-3-Chloroacrylic acid. cis-3-Chloroallyl aldehyde + H2O <=> cis-3-Chloroacrylic acid + 2 H+ (R05238, EC 1.2.1.3). Catalysed by aldehyde dehydrogenase (NAD+): K7C20_07510, K7C20_11145, K7C20_20815, K7C20_23340, K7C20_30245.
- 3-Vinylcatechol <=> 2-Hydroxy-6-oxoocta-2,4,7-trienoate. 3-Vinylcatechol + Oxygen <=> 2-Hydroxy-6-oxoocta-2,4,7-trienoate (R05404, EC 1.13.11.2). Catalysed by catechol 2,3-dioxygenase: K7C20_32240.
- Benzoylacetyl-CoA <=> Benzoyl-CoA. Benzoylacetyl-CoA + CoA <=> Benzoyl-CoA + Acetyl-CoA (R05506, EC 2.3.1.16). Catalysed by acetyl-CoA acyltransferase: K7C20_11085, K7C20_28485.
- 3-(3-Hydroxyphenyl)propanoic acid <=> 3-(2,3-Dihydroxyphenyl)propanoate. 3-(3-Hydroxyphenyl)propanoic acid + Oxygen + NADH + H+ <=> 3-(2,3-Dihydroxyphenyl)propanoate + H2O + NAD+ (R06786, EC 1.14.13.127). Catalysed by 3-(3-hydroxy-phenyl)propionate hydroxylase: K7C20_27275.
- Phenylpropanoate <=> cis-3-(Carboxy-ethyl)-3,5-cyclo-hexadiene-1,2-diol. Phenylpropanoate + Oxygen + NADH + H+ <=> cis-3-(Carboxy-ethyl)-3,5-cyclo-hexadiene-1,2-diol + NAD+ (R06782, EC 1.14.12.19). Catalysed by 3-phenylpropionate/trans-cinnamate dioxygenase ferredoxin reductase component: K7C20_10010, K7C20_11880, K7C20_32645; 3-phenylpropionate/trans-cinnamate dioxygenase ferredoxin component: K7C20_03445, K7C20_04425, K7C20_09030.
- 4-Chlorocatechol <=> 5-Chloro-2-hydroxymuconic semialdehyde. 4-Chlorocatechol + Oxygen <=> 5-Chloro-2-hydroxymuconic semialdehyde (R05406, EC 1.13.11.2). Catalysed by catechol 2,3-dioxygenase: K7C20_32240.
- cis-2-Chloro-4-carboxymethylenebut-2-en-1,4-olide <=> 2-Chloromaleylacetate. cis-2-Chloro-4-carboxymethylenebut-2-en-1,4-olide + H2O <=> 2-Chloromaleylacetate (R05511, EC 3.1.1.45). Catalysed by carboxymethylenebutenolidase: K7C20_02595.
- trans-4-Carboxymethylenebut-2-en-4-olide <=> 2-Maleylacetate. trans-4-Carboxymethylenebut-2-en-4-olide + H2O <=> 2-Maleylacetate (R06838, EC 3.1.1.45). Catalysed by carboxymethylenebutenolidase: K7C20_02595.
- 2,5-Dichloro-carboxymethylenebut-2-en-4-olide <=> 2,5-Dichloro-4-oxohex-2-enedioate. 2,5-Dichloro-carboxymethylenebut-2-en-4-olide + H2O <=> 2,5-Dichloro-4-oxohex-2-enedioate (R06835, EC 3.1.1.45). Catalysed by carboxymethylenebutenolidase: K7C20_02595.
- 1-Hydroxymethylnaphthalene <=> 1-Naphthaldehyde. 1-Hydroxymethylnaphthalene + NAD+ <=> 1-Naphthaldehyde + NADH + H+ (R06917, EC 1.1.1.1). Catalysed by S-(hydroxymethyl)glutathione dehydrogenase / alcohol dehydrogenase: K7C20_07505, K7C20_11050; alcohol dehydrogenase, propanol-preferring: K7C20_03085.
- (2-Naphthyl)methanol <=> 2-Naphthaldehyde. (2-Naphthyl)methanol + NAD+ <=> 2-Naphthaldehyde + NADH + H+ (R06927, EC 1.1.1.1). Catalysed by S-(hydroxymethyl)glutathione dehydrogenase / alcohol dehydrogenase: K7C20_07505, K7C20_11050; alcohol dehydrogenase, propanol-preferring: K7C20_03085.
- Phenylacetonitrile <=> 2-Phenylacetamide. Phenylacetonitrile + H2O <=> 2-Phenylacetamide (R07854, EC 4.2.1.84). Catalysed by nitrile hydratase subunit alpha: K7C20_09680.
- 2-Phenylacetamide <=> Phenylacetic acid. 2-Phenylacetamide + H2O <=> Phenylacetic acid + Ammonia (R02540, EC 3.5.1.4). Catalysed by amidase: K7C20_07465, K7C20_27425, K7C20_27950, K7C20_29895, K7C20_30760, K7C20_31330.
- Bromoxynil <=> 3,5-Dibromo-4-hydroxybenzamide. Bromoxynil + H2O <=> 3,5-Dibromo-4-hydroxybenzamide (R07780, EC 4.2.1.84). Catalysed by nitrile hydratase subunit alpha: K7C20_09680.
- Benzonitrile <=> Benzamide. Benzonitrile + H2O <=> Benzamide (R05596, EC 4.2.1.84). Catalysed by nitrile hydratase subunit alpha: K7C20_09680.
- Benzamide <=> Benzoate. Benzamide + H2O <=> Benzoate + Ammonia (R05590, EC 3.5.1.4). Catalysed by amidase: K7C20_07465, K7C20_27425, K7C20_27950, K7C20_29895, K7C20_30760, K7C20_31330.
- Trinitrotoluene <=> 4-Hydroxylamino-2,6-dinitrotoluene. Trinitrotoluene + 2 NADPH + 2 H+ <=> 4-Hydroxylamino-2,6-dinitrotoluene + 2 NADP+ + H2O (R08014, EC 1.-.-.-). Catalysed by N-ethylmaleimide reductase: K7C20_08880.
- 2,4-Diamino-6-nitrotoluene <=> 2,4-Diamino-6-hydroxylaminotoluene (R08034, EC 1.12.99.6). Catalysed by hydrogenase large subunit: K7C20_34385; hydrogenase small subunit: K7C20_34380.
- Trinitrotoluene <=> 4-Hydroxylamino-2,6-dinitrotoluene. Trinitrotoluene + 2 NADH + 2 H+ <=> 4-Hydroxylamino-2,6-dinitrotoluene + 2 NAD+ + H2O (R08017, EC 1.-.-.-). Catalysed by N-ethylmaleimide reductase: K7C20_08880.
- Trinitrotoluene <=> 2-Hydroxylamino-4,6-dinitrotoluene. Trinitrotoluene + 2 NADH + 2 H+ <=> 2-Hydroxylamino-4,6-dinitrotoluene + 2 NAD+ + H2O (R08042, EC 1.-.-.-). Catalysed by N-ethylmaleimide reductase: K7C20_08880.
- 5-Fluoromuconolactone <=> 2-Maleylacetate. 5-Fluoromuconolactone + H2O <=> 2-Maleylacetate + Hydrofluoric acid (R08120, EC 3.1.1.45). Catalysed by carboxymethylenebutenolidase: K7C20_02595.
- 4-Fluoromuconolactone <=> 2-Maleylacetate. 4-Fluoromuconolactone + H2O <=> 2-Maleylacetate + Hydrofluoric acid (R08121, EC 3.1.1.45). Catalysed by carboxymethylenebutenolidase: K7C20_02595.
- L-Fucose <=> L-Fucono-1,5-lactone. L-Fucose + NAD+ <=> L-Fucono-1,5-lactone + NADH + H+ (R08926, EC 1.1.1.122). Catalysed by D-threo-aldose 1-dehydrogenase: K7C20_07160.
- L-Fucono-1,5-lactone <=> L-Fuconate. L-Fucono-1,5-lactone + H2O <=> L-Fuconate (R10689, EC 3.1.1.120). Catalysed by L-fucono-1,5-lactonase: K7C20_07155.
- L-Fuconate <=> 2-Dehydro-3-deoxy-L-fuconate. L-Fuconate <=> 2-Dehydro-3-deoxy-L-fuconate + H2O (R03688, EC 4.2.1.68). Catalysed by L-fuconate dehydratase: K7C20_07185.
- 2,3,5-Trichlorodienelactone <=> 2,3,5-Trichloromaleylacetate. 2,3,5-Trichlorodienelactone + H2O <=> 2,3,5-Trichloromaleylacetate (R09136, EC 3.1.1.45). Catalysed by carboxymethylenebutenolidase: K7C20_02595.
- 3-Chloro-2-methyldienelactone <=> 3-Chloro-2-methylmaleylacetate. 3-Chloro-2-methyldienelactone + H2O <=> 3-Chloro-2-methylmaleylacetate (R09220, EC 3.1.1.45). Catalysed by carboxymethylenebutenolidase: K7C20_02595.
- 2-Chloro-5-methyl-cis-dienelactone <=> 2-Chloro-5-methylmaleylacetate. 2-Chloro-5-methyl-cis-dienelactone + H2O <=> 2-Chloro-5-methylmaleylacetate (R09222, EC 3.1.1.45). Catalysed by carboxymethylenebutenolidase: K7C20_02595.
- 1D-chiro-Inositol <=> 1-Keto-D-chiro-inositol. 1D-chiro-Inositol + NAD+ <=> 1-Keto-D-chiro-inositol + NADH + H+ (R09951, EC 1.1.1.369). Catalysed by myo-inositol 2-dehydrogenase / D-chiro-inositol 1-dehydrogenase: K7C20_13110, K7C20_13140.
- Methanesulfonic acid <=> Sulfite. Methanesulfonic acid + Reduced FMN + Oxygen <=> FMN + Sulfite + H2O + Formaldehyde (R10206, EC 1.14.14.34, 1.14.14.5). Catalysed by FMN reductase: ssuE (K7C20_31925); alkanesulfonate monooxygenase: K7C20_06975, K7C20_31915, K7C20_32135.
- 3,24-Dioxocholest-4-en-26-oyl-CoA <=> 3-Oxochol-4-en-24-oyl-CoA. 3,24-Dioxocholest-4-en-26-oyl-CoA + CoA <=> 3-Oxochol-4-en-24-oyl-CoA + Propanoyl-CoA (R13467, EC 2.3.1.16). Catalysed by acetyl-CoA acyltransferase: K7C20_11085, K7C20_28485.
- 3,22-Dioxochol-4-en-24-oyl-CoA <=> 3-Oxopregnene-20-carboxyl-CoA. 3,22-Dioxochol-4-en-24-oyl-CoA + CoA <=> 3-Oxopregnene-20-carboxyl-CoA + Acetyl-CoA (R13471, EC 2.3.1.16). Catalysed by acetyl-CoA acyltransferase: K7C20_11085, K7C20_28485.
- 3-Oxo-4,17-pregnadiene-20-carboxyl-CoA <=> 17-Hydroxy-3-oxo-4-pregnene-20-carboxyl-CoA. 3-Oxo-4,17-pregnadiene-20-carboxyl-CoA + H2O <=> 17-Hydroxy-3-oxo-4-pregnene-20-carboxyl-CoA (R13473, EC 4.2.1.-). Catalysed by 3-oxo-4,17-pregnadiene-20-carboxyl-CoA hydratase alpha subunit: K7C20_19710; 3-oxo-4,17-pregnadiene-20-carboxyl-CoA hydratase beta subunit: K7C20_19720.
- 17-Hydroxy-3-oxo-4-pregnene-20-carboxyl-CoA <=> Androstenedione. 17-Hydroxy-3-oxo-4-pregnene-20-carboxyl-CoA <=> Androstenedione + Propanoyl-CoA (R13474, EC 4.1.3.-). Catalysed by 17-hydroxy-3-oxo-4-pregnene-20-carboxyl-CoA lyase: K7C20_19725.
- 3-[(3aS,4S,5R,7aS)-5-Hydroxy-7a-methyl-1-oxooctahydro-1H-inden-4-yl]-3-oxopropanoyl-CoA <=> (3aS,4S,5R,7aS)-5-Hydroxy-7a-methyl-1-oxooctahydro-1H-indene-4-carboxyl-CoA + Acetyl-CoA. 3-[(3aS,4S,5R,7aS)-5-Hydroxy-7a-methyl-1-oxooctahydro-1H-inden-4-yl]-3-oxopropanoyl-CoA + CoA <=> (3aS,4S,5R,7aS)-5-Hydroxy-7a-methyl-1-oxooctahydro-1H-indene-4-carboxyl-CoA + Acetyl-CoA (R13479, EC 2.3.1.16). Catalysed by acetyl-CoA acyltransferase: K7C20_11085, K7C20_28485.
- 9-Carboxy-6-methyl-3,7-dioxononanoyl-CoA <=> 7-Carboxy-4-methyl-5-oxoheptanoyl-CoA. 9-Carboxy-6-methyl-3,7-dioxononanoyl-CoA + CoA <=> 7-Carboxy-4-methyl-5-oxoheptanoyl-CoA + Acetyl-CoA (R13483, EC 2.3.1.16). Catalysed by acetyl-CoA acyltransferase: K7C20_11085, K7C20_28485.

## Other genes on the map
- K7C20_32650: (2Fe-2S)-binding protein [K04755]

Name of this pathway: Microbial metabolism in diverse environments - Streptomyces decoyicus
KEGG pathway sdw01120

## Modules complete in this genome
- Ectoine biosynthesis, aspartate => ectoine (M00033)
- Pentose phosphate pathway (Pentose phosphate cycle) (M00004)
- Pentose phosphate pathway, oxidative phase, glucose-6P => ribulose-5P (M00006)
- Pentose phosphate pathway, non-oxidative phase, fructose-6P => ribose-5P (M00007)
- Assimilatory sulfate reduction, sulfate => H2S (M00176)
- Phosphate acetyltransferase-acetate kinase pathway, acetyl-CoA => acetate (M00579)
- CAM (Crassulacean acid metabolism), dark (M00168)

## Related pathways
- Glycolysis / Gluconeogenesis; Citrate cycle (TCA cycle); Pentose phosphate pathway; Fructose and mannose metabolism; Ascorbate and aldarate metabolism; Purine metabolism; Glycine, serine and threonine metabolism; Lysine biosynthesis; Lysine degradation; Tyrosine metabolism; Phenylalanine metabolism; Chlorocyclohexane and chlorobenzene degradation; Benzoate degradation; Fluorobenzoate degradation; Phosphonate and phosphinate metabolism; Inositol phosphate metabolism; Pyruvate metabolism; Xylene degradation; Toluene degradation; Chloroalkane and chloroalkene degradation; Naphthalene degradation; Aminobenzoate degradation; Glyoxylate and dicarboxylate metabolism; Nitrotoluene degradation; Styrene degradation; Methane metabolism; Carbon fixation by Calvin cycle; Other carbon fixation pathways; Vitamin B6 metabolism; Nicotinate and nicotinamide metabolism; Pinene, camphor and geraniol degradation; Nitrogen metabolism; Sulfur metabolism; Caprolactam degradation; Steroid degradation
